dTDP-alpha-D-mycaminose biosynthesis in Phycisphaera mikurensis
Subsystem of Phycisphaera-mikurensis (paromita98/RECONSTRUCTION-OF-GENOME-SCALE-METABOLIC-MODEL), a genome-scale metabolic model of Phycisphaera mikurensis. It holds 3 reactions and 3 genes.

1. dTTP:alpha-D-glucose-1-phosphate thymidylyltransferase (rxn01675_c0), EC 2.7.7.24
   Glucose-1-phosphate + TTP ⇌ PPi + dTDPglucose  (cytosol)
   Genes: NC_017080_1_479904_480758
   KEGG R02328; MetaNetX MNXR99846

2. dTDPglucose 4,6-hydro-lyase (rxn01997_c0), EC 4.2.1.46
   dTDPglucose → H2O + dTDP-4-oxo-6-deoxy-D-glucose  (cytosol)
   Genes: NC_017080_1_462757_463713
   KEGG R06513; MetaNetX MNXR104761

3. dTDP-3-amino-3,6-dideoxy-alpha-D-glucopyranose:2-oxoglutarate aminotransferase (rxn04285_c0), EC 2.6.1.89
   L-Glutamate + dTDP-3-oxo-6-deoxy-D-glucose ⇌ 2-Oxoglutarate + dTDP-3-amino-3,6-dideoxy-D-glucose  (cytosol)
   Genes: NC_017080_1_2437045_2436047
   KEGG R06423; MetaNetX MNXR110239